16bestgem Phytophthora infestans: inositol diphosphates biosynthesis
Organism: Phytophthora infestans
8 reactions and 6 genes.

- ATP + D-myo-inositol 1,3,4,5,6-pentakisphosphate → ADP + phytate + H+ in the cytosol. ATP:1D-myo-inositol 1,3,4,5,6-pentakisphosphate 2-phosphotransferase, encoded by (PITG_09728T0) or (PITG_16468T0).
- phytate + ATP → 1D-myoinositol 5-diphosphate 1,2,3,4,6-pentakisphosphate + ADP in the cytosol. 5-diphosphoinositol-1,2,3,4,6-pentakisphosphate synthase, encoded by (PITG_03590T0 and PITG_17745T0) or (PITG_04822T0).
- ATP + 1D-myoinositol 5-diphosphate 1,2,3,4,6-pentakisphosphate → ADP + 1D-myo-inositol 1,5-bis(diphosphate) 2,3,4,6-tetrakisphosphate in the cytosol. ATP:1D-myo-inositol-5-diphosphate-pentakisphosphate phosphotransferase, encoded by (PITG_03590T0 and PITG_17745T0) or (PITG_09222T0) or (PITG_17745T0) or (PITG_03590T0).
- ATP + 1D-myoinositol 5-diphosphate 1,2,3,4,6-pentakisphosphate → ADP + 3,5-bisdiphosphoinositol-1D-myo-inositol 2,3,4,6-tetrakisphosphate in the cytosol. RXN-10979, encoded by (PITG_09222T0) or (PITG_03590T0 and PITG_17745T0) or (PITG_17745T0) or (PITG_03590T0).
- ATP + phytate + H+ → ADP + 1D-myo-inositol 3-diphosphate 1,2,4,5,6-pentakisphosphate in the cytosol. RXN-10971, encoded by (PITG_03590T0 and PITG_17745T0) or (PITG_04822T0).
- 1D-myo-inositol 3-diphosphate 1,2,4,5,6-pentakisphosphate + ATP → 3,5-bisdiphosphoinositol-1D-myo-inositol 2,3,4,6-tetrakisphosphate + ADP + H+ in the cytosol. RXN-10973, encoded by (PITG_09222T0) or (PITG_03590T0 and PITG_17745T0) or (PITG_17745T0) or (PITG_03590T0).
- ATP + phytate → ADP + 1D-myo-inositol 1-diphosphate 2,3,4,5,6-pentakisphosphate in the cytosol. ATP:1D-myo-inositol-hexakisphosphate phosphotransferase, encoded by (PITG_09222T0) or (PITG_03590T0 and PITG_17745T0) or (PITG_17745T0) or (PITG_03590T0) or (PITG_04822T0).
- 1D-myo-inositol 1-diphosphate 2,3,4,5,6-pentakisphosphate + ATP → 1D-myo-inositol 1,5-bis(diphosphate) 2,3,4,6-tetrakisphosphate + ADP in the cytosol. ATP:1D-myo-inositol 1-diphosphate 2,3,4,5,6-pentakisphosphate 5-phosphotransferase, encoded by (PITG_03590T0 and PITG_17745T0) or (PITG_09222T0) or (PITG_03590T0) or (PITG_17745T0) or (PITG_04822T0).

Genes: PITG_03590T0, PITG_17745T0, PITG_04822T0, PITG_09222T0, PITG_09728T0, PITG_16468T0